A KEGG organism pathway
Organism: Leptospira biflexa serovar Patoc Patoc 1 (Ames) (Prokaryotes > Bacteria > Spirochaetota > Leptospira)
Derived from the reference map by orthology, which does not show that the pathway is active here.

[Reaction sequence 1 (genes listed for only part of it)]
1. L-Glutamate => 4-Aminobutanoate. Reaction R00261. No gene is listed for this step.
2. 4-Aminobutanoate <=> Succinate semialdehyde. 4-Aminobutanoate + 2-Oxoglutarate <=> Succinate semialdehyde + L-Glutamate (R01648, EC 2.6.1.19). Catalysed by 4-aminobutyrate aminotransferase / (S)-3-amino-2-methylpropionate transaminase / 5-aminovalerate transaminase: LBF_2574.
3. Succinate semialdehyde => Succinate. Succinate semialdehyde + NAD+ + H2O <=> Succinate + NADH + H+ (R00713, EC 1.2.1.16). Catalysed by succinate-semialdehyde dehydrogenase / glutarate-semialdehyde dehydrogenase: LBF_2573. Alternatively: Succinate semialdehyde + NADP+ + H2O <=> Succinate + NADPH + H+ (R00714, EC 1.2.1.16, 1.2.1.79). Catalysed by succinate-semialdehyde dehydrogenase / glutarate-semialdehyde dehydrogenase: LBF_2573.

[Further reactions]
L-Glutamate <=> Ammonia + 2-Oxoglutarate. L-Glutamate + NADP+ + H2O <=> 2-Oxoglutarate + Ammonia + NADPH + H+ (R00248, EC 1.4.1.13). Catalysed by glutamate synthase (NADPH) large chain: gltB (LBF_4066); glutamate synthase (NADPH) small chain: LBF_4065.
L-Glutamine + 2-Oxoglutarate => L-Glutamate. 2 L-Glutamate + NADP+ <=> L-Glutamine + 2-Oxoglutarate + NADPH + H+ (R00114, EC 1.4.1.13). Catalysed by glutamate synthase (NADPH) large chain: gltB; glutamate synthase (NADPH) small chain: LBF_4065.
L-Glutamate => L-Glutamine. ATP + L-Glutamate + Ammonia <=> ADP + Orthophosphate + L-Glutamine (R00253, EC 6.3.1.2). Catalysed by glutamine synthetase: glnA (LBF_1365).
L-Glutamine => Ammonia + L-Glutamate. L-Glutamine + H2O <=> L-Glutamate + Ammonia (R00256, EC 3.5.1.2, 6.3.5.5). Catalysed by carbamoyl-phosphate synthase large subunit: carB (LBF_1227); carbamoyl-phosphate synthase small subunit: carA (LBF_0786); phosphoribosylformylglycinamidine synthase subunit PurQ / glutaminase: LBF_1868.
L-Glutamine => Carbamoyl phosphate. 2 ATP + L-Glutamine + HCO3- + H2O <=> 2 ADP + Orthophosphate + L-Glutamate + Carbamoyl phosphate (R00575, EC 6.3.5.5). Catalysed by carbamoyl-phosphate synthase large subunit: carB; carbamoyl-phosphate synthase small subunit: carA.
L-Glutamine => D-Glucosamine 6-phosphate. L-Glutamine + D-Fructose 6-phosphate <=> L-Glutamate + D-Glucosamine 6-phosphate (R00768, EC 2.6.1.16). Catalysed by glutamine---fructose-6-phosphate transaminase (isomerizing): glmS (LBF_0498).
L-Glutamine => 5-Phosphoribosylamine. 5-Phosphoribosylamine + Diphosphate + L-Glutamate <=> L-Glutamine + 5-Phospho-alpha-D-ribose 1-diphosphate + H2O (R01072, EC 2.4.2.14). Catalysed by amidophosphoribosyltransferase: purF (LBF_0168).
L-Aspartate <=> Oxaloacetate. L-Aspartate + 2-Oxoglutarate <=> Oxaloacetate + L-Glutamate (R00355, EC 2.6.1.1). Catalysed by aspartate aminotransferase: LBF_2463.
L-Aspartate => Oxaloacetate. L-Aspartate + H2O + Oxygen <=> Oxaloacetate + Ammonia + Hydrogen peroxide (R00357, EC 1.4.3.16). Catalysed by L-aspartate oxidase: nadB (LBF_0455).
L-Aspartate => Fumarate. L-Aspartate <=> Fumarate + Ammonia (R00490, EC 4.3.1.1). Catalysed by aspartate ammonia-lyase: aspA (LBF_4047).
L-Aspartate => N6-(1,2-Dicarboxyethyl)-AMP. GTP + IMP + L-Aspartate <=> GDP + Orthophosphate + N6-(1,2-Dicarboxyethyl)-AMP (R01135, EC 6.3.4.4). Catalysed by adenylosuccinate synthase: LBF_1881.
N6-(1,2-Dicarboxyethyl)-AMP => Fumarate. N6-(1,2-Dicarboxyethyl)-AMP <=> Fumarate + AMP (R01083, EC 4.3.2.2). Catalysed by adenylosuccinate lyase: purB (LBF_0049).
L-Aspartate => N-Carbamoyl-L-aspartate. Carbamoyl phosphate + L-Aspartate <=> Orthophosphate + N-Carbamoyl-L-aspartate (R01397, EC 2.1.3.2). Catalysed by aspartate carbamoyltransferase catalytic subunit: pyrB (LBF_0992).
L-Aspartate => N-(L-Arginino)succinate. ATP + L-Citrulline + L-Aspartate <=> AMP + Diphosphate + N-(L-Arginino)succinate (R01954, EC 6.3.4.5). Catalysed by argininosuccinate synthase: argG (LBF_0087).
N-(L-Arginino)succinate => Fumarate. N-(L-Arginino)succinate <=> Fumarate + L-Arginine (R01086, EC 4.3.2.1). Catalysed by argininosuccinate lyase: argH (LBF_1555).

[Compounds on the reference map, across all species]
Ammonia; Pyruvate; L-Glutamate; 2-Oxoglutarate; Oxaloacetate; L-Alanine; Succinate; L-Aspartate; L-Glutamine; Fumarate; L-Asparagine; Citrate; Carbamoyl phosphate; Succinate semialdehyde; 4-Aminobutanoate; D-Glucosamine 6-phosphate; D-Aspartate; N-Carbamoyl-L-aspartate; 2-Oxoglutaramate; N-Acetyl-L-aspartate; 2-Oxosuccinamate; 5-Phosphoribosylamine; N-(L-Arginino)succinate; N6-(1,2-Dicarboxyethyl)-AMP; (S)-1-Pyrroline-5-carboxylate; N-Acetylaspartylglutamate; beta-Citryl-L-glutamate; N-Acetylaspartylglutamylglutamate

Name of this pathway: Alanine, aspartate and glutamate metabolism - Leptospira biflexa serovar Patoc Patoc 1 (Ames)
KEGG pathway lbf00250
Class: Metabolism > Amino acid metabolism

[Related pathways]
Glycolysis / Gluconeogenesis; Citrate cycle (TCA cycle); Arginine biosynthesis; Purine metabolism; Pyrimidine metabolism; Glycine, serine and threonine metabolism; Monobactam biosynthesis; Lysine biosynthesis; Arginine and proline metabolism; Histidine metabolism; beta-Alanine metabolism; Cyanoamino acid metabolism; D-Amino acid metabolism; Glutathione metabolism; Amino sugar and nucleotide sugar metabolism; Pyruvate metabolism; Glyoxylate and dicarboxylate metabolism; Butanoate metabolism; C5-Branched dibasic acid metabolism; Nicotinate and nicotinamide metabolism; Pantothenate and CoA biosynthesis; Porphyrin metabolism; Nitrogen metabolism
